Organism: Homo sapiens

Associated metabolites
TG(22:0/20:3n6/18:1(11Z)) (PMID 2833496, 22578199); TG(22:0/20:3n6/18:1(9Z)) (PMID 2833496, 22578199); TG(22:0/20:3n6/20:1(11Z)) (PMID 2833496, 22578199); TG(22:0/20:3n6/20:3(5Z,8Z,11Z)) (PMID 2833496, 22578199); TG(22:0/20:3n6/22:1(13Z)) (PMID 2833496, 22578199); TG(22:0/20:3n6/24:1(15Z)) (PMID 2833496, 22578199); TG(22:0/20:3n6/18:2(9Z,12Z)) (PMID 2833496, 22578199); TG(22:0/20:3n6/18:3(6Z,9Z,12Z)) (PMID 2833496, 22578199); TG(22:0/20:3n6/20:2n6) (PMID 2833496, 22578199); TG(22:0/20:3n6/20:3n6) (PMID 2833496, 22578199); TG(22:0/20:3n6/20:4(5Z,8Z,11Z,14Z)) (PMID 2833496, 22578199); TG(22:0/20:3n6/22:2(13Z,16Z)) (PMID 2833496, 22578199); TG(22:0/20:3n6/22:4(7Z,10Z,13Z,16Z)) (PMID 2833496, 22578199); TG(22:0/20:3n6/22:5(4Z,7Z,10Z,13Z,16Z)) (PMID 2833496, 22578199); TG(22:0/20:3n6/18:3(9Z,12Z,15Z)) (PMID 2833496, 22578199); TG(22:0/20:3n6/18:4(6Z,9Z,12Z,15Z)) (PMID 2833496, 22578199); TG(22:0/20:3n6/20:4(8Z,11Z,14Z,17Z)) (PMID 2833496, 22578199); TG(22:0/20:3n6/20:5(5Z,8Z,11Z,14Z,17Z)) (PMID 2833496, 22578199); TG(22:0/20:3n6/22:5(7Z,10Z,13Z,16Z,19Z)) (PMID 2833496, 22578199); TG(22:0/20:3n6/22:6(4Z,7Z,10Z,13Z,16Z,19Z)) (PMID 2833496, 22578199); TG(22:0/20:3n6/O-18:0) (PMID 2833496, 22578199); TG(22:0/20:4(5Z,8Z,11Z,14Z)/22:0) (PMID 2833496, 22578199); TG(22:0/20:4(5Z,8Z,11Z,14Z)/24:0) (PMID 2833496, 22578199); TG(22:0/20:4(5Z,8Z,11Z,14Z)/14:1(9Z)) (PMID 2833496, 22578199); TG(22:0/20:4(5Z,8Z,11Z,14Z)/16:1(9Z)) (PMID 2833496, 22578199); TG(22:0/20:4(5Z,8Z,11Z,14Z)/18:1(11Z)) (PMID 2833496, 22578199); TG(22:0/20:4(5Z,8Z,11Z,14Z)/18:1(9Z)) (PMID 2833496, 22578199); TG(22:0/20:4(5Z,8Z,11Z,14Z)/20:1(11Z)) (PMID 2833496, 22578199); TG(22:0/20:4(5Z,8Z,11Z,14Z)/20:3(5Z,8Z,11Z)) (PMID 2833496, 22578199); TG(22:0/20:4(5Z,8Z,11Z,14Z)/22:1(13Z)) (PMID 2833496, 22578199); TG(22:0/20:4(5Z,8Z,11Z,14Z)/24:1(15Z)) (PMID 2833496, 22578199); TG(22:0/20:4(5Z,8Z,11Z,14Z)/18:2(9Z,12Z)) (PMID 2833496, 22578199); TG(22:0/20:4(5Z,8Z,11Z,14Z)/18:3(6Z,9Z,12Z)) (PMID 2833496, 22578199); TG(22:0/20:4(5Z,8Z,11Z,14Z)/20:2n6) (PMID 2833496, 22578199); TG(22:0/20:4(5Z,8Z,11Z,14Z)/20:3n6) (PMID 2833496, 22578199); TG(22:0/20:4(5Z,8Z,11Z,14Z)/20:4(5Z,8Z,11Z,14Z)) (PMID 2833496, 22578199); TG(22:0/20:4(5Z,8Z,11Z,14Z)/22:2(13Z,16Z)) (PMID 2833496, 22578199); TG(22:0/20:4(5Z,8Z,11Z,14Z)/22:4(7Z,10Z,13Z,16Z)) (PMID 2833496, 22578199); TG(22:0/20:4(5Z,8Z,11Z,14Z)/22:5(4Z,7Z,10Z,13Z,16Z)) (PMID 2833496, 22578199); TG(22:0/20:4(5Z,8Z,11Z,14Z)/18:3(9Z,12Z,15Z)) (PMID 2833496, 22578199); TG(22:0/20:4(5Z,8Z,11Z,14Z)/18:4(6Z,9Z,12Z,15Z)) (PMID 2833496, 22578199); TG(22:0/20:4(5Z,8Z,11Z,14Z)/20:4(8Z,11Z,14Z,17Z)) (PMID 2833496, 22578199); TG(22:0/20:4(5Z,8Z,11Z,14Z)/20:5(5Z,8Z,11Z,14Z,17Z)) (PMID 2833496, 22578199); TG(22:0/20:4(5Z,8Z,11Z,14Z)/22:5(7Z,10Z,13Z,16Z,19Z)) (PMID 2833496, 22578199); TG(22:0/20:4(5Z,8Z,11Z,14Z)/22:6(4Z,7Z,10Z,13Z,16Z,19Z)) (PMID 2833496, 22578199); TG(22:0/20:4(5Z,8Z,11Z,14Z)/O-18:0) (PMID 2833496, 22578199); TG(22:0/22:2(13Z,16Z)/22:0) (PMID 2833496, 22578199); TG(22:0/22:2(13Z,16Z)/24:0) (PMID 2833496, 22578199); TG(22:0/22:2(13Z,16Z)/14:1(9Z)) (PMID 2833496, 22578199); TG(22:0/22:2(13Z,16Z)/16:1(9Z)) (PMID 2833496, 22578199); TG(22:0/22:2(13Z,16Z)/18:1(11Z)) (PMID 2833496, 22578199); TG(22:0/22:2(13Z,16Z)/18:1(9Z)) (PMID 2833496, 22578199); TG(22:0/22:2(13Z,16Z)/20:1(11Z)) (PMID 2833496, 22578199); TG(22:0/22:2(13Z,16Z)/20:3(5Z,8Z,11Z)) (PMID 2833496, 22578199); TG(22:0/22:2(13Z,16Z)/22:1(13Z)) (PMID 2833496, 22578199); TG(22:0/22:2(13Z,16Z)/24:1(15Z)) (PMID 2833496, 22578199); TG(22:0/22:2(13Z,16Z)/18:2(9Z,12Z)) (PMID 2833496, 22578199); TG(22:0/22:2(13Z,16Z)/18:3(6Z,9Z,12Z)) (PMID 2833496, 22578199); TG(22:0/22:2(13Z,16Z)/20:2n6) (PMID 2833496, 22578199); TG(22:0/22:2(13Z,16Z)/20:3n6) (PMID 2833496, 22578199); TG(22:0/22:2(13Z,16Z)/20:4(5Z,8Z,11Z,14Z)) (PMID 2833496, 22578199); TG(22:0/22:2(13Z,16Z)/22:2(13Z,16Z)) (PMID 2833496, 22578199); TG(22:0/22:2(13Z,16Z)/22:4(7Z,10Z,13Z,16Z)) (PMID 2833496, 22578199); TG(22:0/22:2(13Z,16Z)/22:5(4Z,7Z,10Z,13Z,16Z)) (PMID 2833496, 22578199); TG(22:0/22:2(13Z,16Z)/18:3(9Z,12Z,15Z)) (PMID 2833496, 22578199); TG(22:0/22:2(13Z,16Z)/18:4(6Z,9Z,12Z,15Z)) (PMID 2833496, 22578199); TG(22:0/22:2(13Z,16Z)/20:4(8Z,11Z,14Z,17Z)) (PMID 2833496, 22578199); TG(22:0/22:2(13Z,16Z)/20:5(5Z,8Z,11Z,14Z,17Z)) (PMID 2833496, 22578199); TG(22:0/22:2(13Z,16Z)/22:5(7Z,10Z,13Z,16Z,19Z)) (PMID 2833496, 22578199); TG(22:0/22:2(13Z,16Z)/22:6(4Z,7Z,10Z,13Z,16Z,19Z)) (PMID 2833496, 22578199); TG(22:0/22:2(13Z,16Z)/O-18:0) (PMID 2833496, 22578199); TG(22:0/22:4(7Z,10Z,13Z,16Z)/22:0) (PMID 2833496, 22578199); TG(22:0/22:4(7Z,10Z,13Z,16Z)/24:0) (PMID 2833496, 22578199); TG(22:0/22:4(7Z,10Z,13Z,16Z)/14:1(9Z)) (PMID 2833496, 22578199); TG(22:0/22:4(7Z,10Z,13Z,16Z)/16:1(9Z)) (PMID 2833496, 22578199); TG(22:0/22:4(7Z,10Z,13Z,16Z)/18:1(11Z)) (PMID 2833496, 22578199); TG(22:0/22:4(7Z,10Z,13Z,16Z)/18:1(9Z)) (PMID 2833496, 22578199); TG(22:0/22:4(7Z,10Z,13Z,16Z)/20:1(11Z)) (PMID 2833496, 22578199); TG(22:0/22:4(7Z,10Z,13Z,16Z)/20:3(5Z,8Z,11Z)) (PMID 2833496, 22578199); TG(22:0/22:4(7Z,10Z,13Z,16Z)/22:1(13Z)) (PMID 2833496, 22578199); TG(22:0/22:4(7Z,10Z,13Z,16Z)/24:1(15Z)) (PMID 2833496, 22578199); TG(22:0/22:4(7Z,10Z,13Z,16Z)/18:2(9Z,12Z)) (PMID 2833496, 22578199); TG(22:0/22:4(7Z,10Z,13Z,16Z)/18:3(6Z,9Z,12Z)) (PMID 2833496, 22578199); TG(22:0/22:4(7Z,10Z,13Z,16Z)/20:2n6) (PMID 2833496, 22578199); TG(22:0/22:4(7Z,10Z,13Z,16Z)/20:3n6) (PMID 2833496, 22578199); TG(22:0/22:4(7Z,10Z,13Z,16Z)/20:4(5Z,8Z,11Z,14Z)) (PMID 2833496, 22578199); TG(22:0/22:4(7Z,10Z,13Z,16Z)/22:2(13Z,16Z)) (PMID 2833496, 22578199); TG(22:0/22:4(7Z,10Z,13Z,16Z)/22:4(7Z,10Z,13Z,16Z)) (PMID 2833496, 22578199); TG(22:0/22:4(7Z,10Z,13Z,16Z)/22:5(4Z,7Z,10Z,13Z,16Z)) (PMID 2833496, 22578199); TG(22:0/22:4(7Z,10Z,13Z,16Z)/18:3(9Z,12Z,15Z)) (PMID 2833496, 22578199); TG(22:0/22:4(7Z,10Z,13Z,16Z)/18:4(6Z,9Z,12Z,15Z)) (PMID 2833496, 22578199); TG(22:0/22:4(7Z,10Z,13Z,16Z)/20:4(8Z,11Z,14Z,17Z)) (PMID 2833496, 22578199); TG(22:0/22:4(7Z,10Z,13Z,16Z)/20:5(5Z,8Z,11Z,14Z,17Z)) (PMID 2833496, 22578199); TG(22:0/22:4(7Z,10Z,13Z,16Z)/22:5(7Z,10Z,13Z,16Z,19Z)) (PMID 2833496, 22578199); TG(22:0/22:4(7Z,10Z,13Z,16Z)/22:6(4Z,7Z,10Z,13Z,16Z,19Z)) (PMID 2833496, 22578199); TG(22:0/22:4(7Z,10Z,13Z,16Z)/O-18:0) (PMID 2833496, 22578199); TG(22:0/22:5(4Z,7Z,10Z,13Z,16Z)/22:0) (PMID 2833496, 22578199); TG(22:0/22:5(4Z,7Z,10Z,13Z,16Z)/24:0) (PMID 2833496, 22578199); TG(22:0/22:5(4Z,7Z,10Z,13Z,16Z)/14:1(9Z)) (PMID 2833496, 22578199); TG(22:0/22:5(4Z,7Z,10Z,13Z,16Z)/16:1(9Z)) (PMID 2833496, 22578199); TG(22:0/22:5(4Z,7Z,10Z,13Z,16Z)/18:1(11Z)) (PMID 2833496, 22578199); TG(22:0/22:5(4Z,7Z,10Z,13Z,16Z)/18:1(9Z)) (PMID 2833496, 22578199); TG(22:0/22:5(4Z,7Z,10Z,13Z,16Z)/20:1(11Z)) (PMID 2833496, 22578199); TG(22:0/22:5(4Z,7Z,10Z,13Z,16Z)/20:3(5Z,8Z,11Z)) (PMID 2833496, 22578199); TG(22:0/22:5(4Z,7Z,10Z,13Z,16Z)/22:1(13Z)) (PMID 2833496, 22578199); TG(22:0/22:5(4Z,7Z,10Z,13Z,16Z)/24:1(15Z)) (PMID 2833496, 22578199); TG(22:0/22:5(4Z,7Z,10Z,13Z,16Z)/18:2(9Z,12Z)) (PMID 2833496, 22578199); TG(22:0/22:5(4Z,7Z,10Z,13Z,16Z)/18:3(6Z,9Z,12Z)) (PMID 2833496, 22578199); TG(22:0/22:5(4Z,7Z,10Z,13Z,16Z)/20:2n6) (PMID 2833496, 22578199); TG(22:0/22:5(4Z,7Z,10Z,13Z,16Z)/20:3n6) (PMID 2833496, 22578199); TG(22:0/22:5(4Z,7Z,10Z,13Z,16Z)/20:4(5Z,8Z,11Z,14Z)) (PMID 2833496, 22578199); TG(22:0/22:5(4Z,7Z,10Z,13Z,16Z)/22:2(13Z,16Z)) (PMID 2833496, 22578199); TG(22:0/22:5(4Z,7Z,10Z,13Z,16Z)/22:4(7Z,10Z,13Z,16Z)) (PMID 2833496, 22578199); TG(22:0/22:5(4Z,7Z,10Z,13Z,16Z)/22:5(4Z,7Z,10Z,13Z,16Z)) (PMID 2833496, 22578199); TG(22:0/22:5(4Z,7Z,10Z,13Z,16Z)/18:3(9Z,12Z,15Z)) (PMID 2833496, 22578199); TG(22:0/22:5(4Z,7Z,10Z,13Z,16Z)/18:4(6Z,9Z,12Z,15Z)) (PMID 2833496, 22578199); TG(22:0/22:5(4Z,7Z,10Z,13Z,16Z)/20:4(8Z,11Z,14Z,17Z)) (PMID 2833496, 22578199); TG(22:0/22:5(4Z,7Z,10Z,13Z,16Z)/20:5(5Z,8Z,11Z,14Z,17Z)) (PMID 2833496, 22578199); TG(22:0/22:5(4Z,7Z,10Z,13Z,16Z)/22:5(7Z,10Z,13Z,16Z,19Z)) (PMID 2833496, 22578199); TG(22:0/22:5(4Z,7Z,10Z,13Z,16Z)/22:6(4Z,7Z,10Z,13Z,16Z,19Z)) (PMID 2833496, 22578199); TG(22:0/22:5(4Z,7Z,10Z,13Z,16Z)/O-18:0) (PMID 2833496, 22578199); TG(22:0/18:3(9Z,12Z,15Z)/22:0) (PMID 2833496, 22578199); TG(22:0/18:3(9Z,12Z,15Z)/24:0) (PMID 2833496, 22578199); TG(22:0/18:3(9Z,12Z,15Z)/14:1(9Z)) (PMID 2833496, 22578199); TG(22:0/18:3(9Z,12Z,15Z)/16:1(9Z)) (PMID 2833496, 22578199); TG(22:0/18:3(9Z,12Z,15Z)/18:1(11Z)) (PMID 2833496, 22578199); TG(22:0/18:3(9Z,12Z,15Z)/18:1(9Z)) (PMID 2833496, 22578199); TG(22:0/18:3(9Z,12Z,15Z)/20:1(11Z)) (PMID 2833496, 22578199); TG(22:0/18:3(9Z,12Z,15Z)/20:3(5Z,8Z,11Z)) (PMID 2833496, 22578199); TG(22:0/18:3(9Z,12Z,15Z)/22:1(13Z)) (PMID 2833496, 22578199); TG(22:0/18:3(9Z,12Z,15Z)/24:1(15Z)) (PMID 2833496, 22578199); TG(22:0/18:3(9Z,12Z,15Z)/18:2(9Z,12Z)) (PMID 2833496, 22578199); TG(22:0/18:3(9Z,12Z,15Z)/18:3(6Z,9Z,12Z)) (PMID 2833496, 22578199); TG(22:0/18:3(9Z,12Z,15Z)/20:2n6) (PMID 2833496, 22578199); TG(22:0/18:3(9Z,12Z,15Z)/20:3n6) (PMID 2833496, 22578199); TG(22:0/18:3(9Z,12Z,15Z)/20:4(5Z,8Z,11Z,14Z)) (PMID 2833496, 22578199); TG(22:0/18:3(9Z,12Z,15Z)/22:2(13Z,16Z)) (PMID 2833496, 22578199); TG(22:0/18:3(9Z,12Z,15Z)/22:4(7Z,10Z,13Z,16Z)) (PMID 2833496, 22578199); TG(22:0/18:3(9Z,12Z,15Z)/22:5(4Z,7Z,10Z,13Z,16Z)) (PMID 2833496, 22578199); TG(22:0/18:3(9Z,12Z,15Z)/18:3(9Z,12Z,15Z)) (PMID 2833496, 22578199); TG(22:0/18:3(9Z,12Z,15Z)/18:4(6Z,9Z,12Z,15Z)) (PMID 2833496, 22578199); TG(22:0/18:3(9Z,12Z,15Z)/20:4(8Z,11Z,14Z,17Z)) (PMID 2833496, 22578199); TG(22:0/18:3(9Z,12Z,15Z)/20:5(5Z,8Z,11Z,14Z,17Z)) (PMID 2833496, 22578199); TG(22:0/18:3(9Z,12Z,15Z)/22:5(7Z,10Z,13Z,16Z,19Z)) (PMID 2833496, 22578199); TG(22:0/18:3(9Z,12Z,15Z)/22:6(4Z,7Z,10Z,13Z,16Z,19Z)) (PMID 2833496, 22578199); TG(22:0/18:3(9Z,12Z,15Z)/O-18:0) (PMID 2833496, 22578199); TG(22:0/18:4(6Z,9Z,12Z,15Z)/22:0) (PMID 2833496, 22578199); TG(22:0/18:4(6Z,9Z,12Z,15Z)/24:0) (PMID 2833496, 22578199); TG(22:0/18:4(6Z,9Z,12Z,15Z)/14:1(9Z)) (PMID 2833496, 22578199); TG(22:0/18:4(6Z,9Z,12Z,15Z)/16:1(9Z)) (PMID 2833496, 22578199); TG(22:0/18:4(6Z,9Z,12Z,15Z)/18:1(11Z)) (PMID 2833496, 22578199); TG(22:0/18:4(6Z,9Z,12Z,15Z)/18:1(9Z)) (PMID 2833496, 22578199); TG(22:0/18:4(6Z,9Z,12Z,15Z)/20:1(11Z)) (PMID 2833496, 22578199); TG(22:0/18:4(6Z,9Z,12Z,15Z)/20:3(5Z,8Z,11Z)) (PMID 2833496, 22578199); TG(22:0/18:4(6Z,9Z,12Z,15Z)/22:1(13Z)) (PMID 2833496, 22578199); TG(22:0/18:4(6Z,9Z,12Z,15Z)/24:1(15Z)) (PMID 2833496, 22578199); TG(22:0/18:4(6Z,9Z,12Z,15Z)/18:2(9Z,12Z)) (PMID 2833496, 22578199); TG(22:0/18:4(6Z,9Z,12Z,15Z)/18:3(6Z,9Z,12Z)) (PMID 2833496, 22578199); TG(22:0/18:4(6Z,9Z,12Z,15Z)/20:2n6) (PMID 2833496, 22578199); TG(22:0/18:4(6Z,9Z,12Z,15Z)/20:3n6) (PMID 2833496, 22578199); TG(22:0/18:4(6Z,9Z,12Z,15Z)/20:4(5Z,8Z,11Z,14Z)) (PMID 2833496, 22578199); TG(22:0/18:4(6Z,9Z,12Z,15Z)/22:2(13Z,16Z)) (PMID 2833496, 22578199); TG(22:0/18:4(6Z,9Z,12Z,15Z)/22:4(7Z,10Z,13Z,16Z)) (PMID 2833496, 22578199); TG(22:0/18:4(6Z,9Z,12Z,15Z)/22:5(4Z,7Z,10Z,13Z,16Z)) (PMID 2833496, 22578199); TG(22:0/18:4(6Z,9Z,12Z,15Z)/18:3(9Z,12Z,15Z)) (PMID 2833496, 22578199); TG(22:0/18:4(6Z,9Z,12Z,15Z)/18:4(6Z,9Z,12Z,15Z)) (PMID 2833496, 22578199); TG(22:0/18:4(6Z,9Z,12Z,15Z)/20:4(8Z,11Z,14Z,17Z)) (PMID 2833496, 22578199); TG(22:0/18:4(6Z,9Z,12Z,15Z)/20:5(5Z,8Z,11Z,14Z,17Z)) (PMID 2833496, 22578199); TG(22:0/18:4(6Z,9Z,12Z,15Z)/22:5(7Z,10Z,13Z,16Z,19Z)) (PMID 2833496, 22578199); TG(22:0/18:4(6Z,9Z,12Z,15Z)/22:6(4Z,7Z,10Z,13Z,16Z,19Z)) (PMID 2833496, 22578199); TG(22:0/18:4(6Z,9Z,12Z,15Z)/O-18:0) (PMID 2833496, 22578199); TG(22:0/20:4(8Z,11Z,14Z,17Z)/22:0) (PMID 2833496, 22578199); TG(22:0/20:4(8Z,11Z,14Z,17Z)/24:0) (PMID 2833496, 22578199); TG(22:0/20:4(8Z,11Z,14Z,17Z)/14:1(9Z)) (PMID 2833496, 22578199); TG(22:0/20:4(8Z,11Z,14Z,17Z)/16:1(9Z)) (PMID 2833496, 22578199); TG(22:0/20:4(8Z,11Z,14Z,17Z)/18:1(11Z)) (PMID 2833496, 22578199); TG(22:0/20:4(8Z,11Z,14Z,17Z)/18:1(9Z)) (PMID 2833496, 22578199); TG(22:0/20:4(8Z,11Z,14Z,17Z)/20:1(11Z)) (PMID 2833496, 22578199); TG(22:0/20:4(8Z,11Z,14Z,17Z)/20:3(5Z,8Z,11Z)) (PMID 2833496, 22578199); TG(22:0/20:4(8Z,11Z,14Z,17Z)/22:1(13Z)) (PMID 2833496, 22578199); TG(22:0/20:4(8Z,11Z,14Z,17Z)/24:1(15Z)) (PMID 2833496, 22578199); TG(22:0/20:4(8Z,11Z,14Z,17Z)/18:2(9Z,12Z)) (PMID 2833496, 22578199); TG(22:0/20:4(8Z,11Z,14Z,17Z)/18:3(6Z,9Z,12Z)) (PMID 2833496, 22578199); TG(22:0/20:4(8Z,11Z,14Z,17Z)/20:2n6) (PMID 2833496, 22578199); TG(22:0/20:4(8Z,11Z,14Z,17Z)/20:3n6) (PMID 2833496, 22578199); TG(22:0/20:4(8Z,11Z,14Z,17Z)/20:4(5Z,8Z,11Z,14Z)) (PMID 2833496, 22578199); TG(22:0/20:4(8Z,11Z,14Z,17Z)/22:2(13Z,16Z)) (PMID 2833496, 22578199); TG(22:0/20:4(8Z,11Z,14Z,17Z)/22:4(7Z,10Z,13Z,16Z)) (PMID 2833496, 22578199); TG(22:0/20:4(8Z,11Z,14Z,17Z)/22:5(4Z,7Z,10Z,13Z,16Z)) (PMID 2833496, 22578199); TG(22:0/20:4(8Z,11Z,14Z,17Z)/18:3(9Z,12Z,15Z)) (PMID 2833496, 22578199); TG(22:0/20:4(8Z,11Z,14Z,17Z)/18:4(6Z,9Z,12Z,15Z)) (PMID 2833496, 22578199); TG(22:0/20:4(8Z,11Z,14Z,17Z)/20:4(8Z,11Z,14Z,17Z)) (PMID 2833496, 22578199); TG(22:0/20:4(8Z,11Z,14Z,17Z)/20:5(5Z,8Z,11Z,14Z,17Z)) (PMID 2833496, 22578199); TG(22:0/20:4(8Z,11Z,14Z,17Z)/22:5(7Z,10Z,13Z,16Z,19Z)) (PMID 2833496, 22578199); TG(22:0/20:4(8Z,11Z,14Z,17Z)/22:6(4Z,7Z,10Z,13Z,16Z,19Z)) (PMID 2833496, 22578199); TG(22:0/20:4(8Z,11Z,14Z,17Z)/O-18:0) (PMID 2833496, 22578199); TG(22:0/20:5(5Z,8Z,11Z,14Z,17Z)/22:0) (PMID 2833496, 22578199); TG(22:0/20:5(5Z,8Z,11Z,14Z,17Z)/24:0) (PMID 2833496, 22578199); TG(22:0/20:5(5Z,8Z,11Z,14Z,17Z)/14:1(9Z)) (PMID 2833496, 22578199); TG(22:0/20:5(5Z,8Z,11Z,14Z,17Z)/16:1(9Z)) (PMID 2833496, 22578199); TG(22:0/20:5(5Z,8Z,11Z,14Z,17Z)/18:1(11Z)) (PMID 2833496, 22578199); TG(22:0/20:5(5Z,8Z,11Z,14Z,17Z)/18:1(9Z)) (PMID 2833496, 22578199); TG(22:0/20:5(5Z,8Z,11Z,14Z,17Z)/20:1(11Z)) (PMID 2833496, 22578199); TG(22:0/20:5(5Z,8Z,11Z,14Z,17Z)/20:3(5Z,8Z,11Z)) (PMID 2833496, 22578199); TG(22:0/20:5(5Z,8Z,11Z,14Z,17Z)/22:1(13Z)) (PMID 2833496, 22578199); TG(22:0/20:5(5Z,8Z,11Z,14Z,17Z)/24:1(15Z)) (PMID 2833496, 22578199); TG(22:0/20:5(5Z,8Z,11Z,14Z,17Z)/18:2(9Z,12Z)) (PMID 2833496, 22578199); TG(22:0/20:5(5Z,8Z,11Z,14Z,17Z)/18:3(6Z,9Z,12Z)) (PMID 2833496, 22578199); TG(22:0/20:5(5Z,8Z,11Z,14Z,17Z)/20:2n6) (PMID 2833496, 22578199); TG(22:0/20:5(5Z,8Z,11Z,14Z,17Z)/20:3n6) (PMID 2833496, 22578199); TG(22:0/20:5(5Z,8Z,11Z,14Z,17Z)/20:4(5Z,8Z,11Z,14Z)) (PMID 2833496, 22578199); TG(22:0/20:5(5Z,8Z,11Z,14Z,17Z)/22:2(13Z,16Z)) (PMID 2833496, 22578199); TG(22:0/20:5(5Z,8Z,11Z,14Z,17Z)/22:4(7Z,10Z,13Z,16Z)) (PMID 2833496, 22578199); TG(22:0/20:5(5Z,8Z,11Z,14Z,17Z)/22:5(4Z,7Z,10Z,13Z,16Z)) (PMID 2833496, 22578199); TG(22:0/20:5(5Z,8Z,11Z,14Z,17Z)/18:3(9Z,12Z,15Z)) (PMID 2833496, 22578199); TG(22:0/20:5(5Z,8Z,11Z,14Z,17Z)/18:4(6Z,9Z,12Z,15Z)) (PMID 2833496, 22578199); TG(22:0/20:5(5Z,8Z,11Z,14Z,17Z)/20:4(8Z,11Z,14Z,17Z)) (PMID 2833496, 22578199); TG(22:0/20:5(5Z,8Z,11Z,14Z,17Z)/20:5(5Z,8Z,11Z,14Z,17Z)) (PMID 2833496, 22578199); TG(22:0/20:5(5Z,8Z,11Z,14Z,17Z)/22:5(7Z,10Z,13Z,16Z,19Z)) (PMID 2833496, 22578199); TG(22:0/20:5(5Z,8Z,11Z,14Z,17Z)/22:6(4Z,7Z,10Z,13Z,16Z,19Z)) (PMID 2833496, 22578199); TG(22:0/20:5(5Z,8Z,11Z,14Z,17Z)/O-18:0) (PMID 2833496, 22578199); TG(22:0/22:5(7Z,10Z,13Z,16Z,19Z)/22:0) (PMID 2833496, 22578199); TG(22:0/22:5(7Z,10Z,13Z,16Z,19Z)/24:0) (PMID 2833496, 22578199); TG(22:0/22:5(7Z,10Z,13Z,16Z,19Z)/14:1(9Z)) (PMID 2833496, 22578199); TG(22:0/22:5(7Z,10Z,13Z,16Z,19Z)/16:1(9Z)) (PMID 2833496, 22578199); TG(22:0/22:5(7Z,10Z,13Z,16Z,19Z)/18:1(11Z)) (PMID 2833496, 22578199); TG(22:0/22:5(7Z,10Z,13Z,16Z,19Z)/18:1(9Z)) (PMID 2833496, 22578199); TG(22:0/22:5(7Z,10Z,13Z,16Z,19Z)/20:1(11Z)) (PMID 2833496, 22578199); TG(22:0/22:5(7Z,10Z,13Z,16Z,19Z)/20:3(5Z,8Z,11Z)) (PMID 2833496, 22578199); TG(22:0/22:5(7Z,10Z,13Z,16Z,19Z)/22:1(13Z)) (PMID 2833496, 22578199); TG(22:0/22:5(7Z,10Z,13Z,16Z,19Z)/24:1(15Z)) (PMID 2833496, 22578199); TG(22:0/22:5(7Z,10Z,13Z,16Z,19Z)/18:2(9Z,12Z)) (PMID 2833496, 22578199); TG(22:0/22:5(7Z,10Z,13Z,16Z,19Z)/18:3(6Z,9Z,12Z)) (PMID 2833496, 22578199); TG(22:0/22:5(7Z,10Z,13Z,16Z,19Z)/20:2n6) (PMID 2833496, 22578199); TG(22:0/22:5(7Z,10Z,13Z,16Z,19Z)/20:3n6) (PMID 2833496, 22578199); TG(22:0/22:5(7Z,10Z,13Z,16Z,19Z)/20:4(5Z,8Z,11Z,14Z)) (PMID 2833496, 22578199); TG(22:0/22:5(7Z,10Z,13Z,16Z,19Z)/22:2(13Z,16Z)) (PMID 2833496, 22578199); TG(22:0/22:5(7Z,10Z,13Z,16Z,19Z)/22:4(7Z,10Z,13Z,16Z)) (PMID 2833496, 22578199); TG(22:0/22:5(7Z,10Z,13Z,16Z,19Z)/22:5(4Z,7Z,10Z,13Z,16Z)) (PMID 2833496, 22578199); TG(22:0/22:5(7Z,10Z,13Z,16Z,19Z)/18:3(9Z,12Z,15Z)) (PMID 2833496, 22578199); TG(22:0/22:5(7Z,10Z,13Z,16Z,19Z)/18:4(6Z,9Z,12Z,15Z)) (PMID 2833496, 22578199); TG(22:0/22:5(7Z,10Z,13Z,16Z,19Z)/20:4(8Z,11Z,14Z,17Z)) (PMID 2833496, 22578199); TG(22:0/22:5(7Z,10Z,13Z,16Z,19Z)/20:5(5Z,8Z,11Z,14Z,17Z)) (PMID 2833496, 22578199); TG(22:0/22:5(7Z,10Z,13Z,16Z,19Z)/22:5(7Z,10Z,13Z,16Z,19Z)) (PMID 2833496, 22578199); TG(22:0/22:5(7Z,10Z,13Z,16Z,19Z)/22:6(4Z,7Z,10Z,13Z,16Z,19Z)) (PMID 2833496, 22578199); TG(22:0/22:5(7Z,10Z,13Z,16Z,19Z)/O-18:0) (PMID 2833496, 22578199); TG(22:0/22:6(4Z,7Z,10Z,13Z,16Z,19Z)/22:0) (PMID 2833496, 22578199); TG(22:0/22:6(4Z,7Z,10Z,13Z,16Z,19Z)/24:0) (PMID 2833496, 22578199); TG(22:0/22:6(4Z,7Z,10Z,13Z,16Z,19Z)/14:1(9Z)) (PMID 2833496, 22578199); TG(22:0/22:6(4Z,7Z,10Z,13Z,16Z,19Z)/16:1(9Z)) (PMID 2833496, 22578199); TG(22:0/22:6(4Z,7Z,10Z,13Z,16Z,19Z)/18:1(11Z)) (PMID 2833496, 22578199); TG(22:0/22:6(4Z,7Z,10Z,13Z,16Z,19Z)/18:1(9Z)) (PMID 2833496, 22578199); TG(22:0/22:6(4Z,7Z,10Z,13Z,16Z,19Z)/20:1(11Z)) (PMID 2833496, 22578199); TG(22:0/22:6(4Z,7Z,10Z,13Z,16Z,19Z)/20:3(5Z,8Z,11Z)) (PMID 2833496, 22578199); TG(22:0/22:6(4Z,7Z,10Z,13Z,16Z,19Z)/22:1(13Z)) (PMID 2833496, 22578199); TG(22:0/22:6(4Z,7Z,10Z,13Z,16Z,19Z)/24:1(15Z)) (PMID 2833496, 22578199); TG(22:0/22:6(4Z,7Z,10Z,13Z,16Z,19Z)/18:2(9Z,12Z)) (PMID 2833496, 22578199); TG(22:0/22:6(4Z,7Z,10Z,13Z,16Z,19Z)/18:3(6Z,9Z,12Z)) (PMID 2833496, 22578199); TG(22:0/22:6(4Z,7Z,10Z,13Z,16Z,19Z)/20:2n6) (PMID 2833496, 22578199); TG(22:0/22:6(4Z,7Z,10Z,13Z,16Z,19Z)/20:3n6) (PMID 2833496, 22578199); TG(22:0/22:6(4Z,7Z,10Z,13Z,16Z,19Z)/20:4(5Z,8Z,11Z,14Z)) (PMID 2833496, 22578199); TG(22:0/22:6(4Z,7Z,10Z,13Z,16Z,19Z)/22:2(13Z,16Z)) (PMID 2833496, 22578199); TG(22:0/22:6(4Z,7Z,10Z,13Z,16Z,19Z)/22:4(7Z,10Z,13Z,16Z)) (PMID 2833496, 22578199); TG(22:0/22:6(4Z,7Z,10Z,13Z,16Z,19Z)/22:5(4Z,7Z,10Z,13Z,16Z)) (PMID 2833496, 22578199); TG(22:0/22:6(4Z,7Z,10Z,13Z,16Z,19Z)/18:3(9Z,12Z,15Z)) (PMID 2833496, 22578199); TG(22:0/22:6(4Z,7Z,10Z,13Z,16Z,19Z)/18:4(6Z,9Z,12Z,15Z)) (PMID 2833496, 22578199); TG(22:0/22:6(4Z,7Z,10Z,13Z,16Z,19Z)/20:4(8Z,11Z,14Z,17Z)) (PMID 2833496, 22578199); TG(22:0/22:6(4Z,7Z,10Z,13Z,16Z,19Z)/20:5(5Z,8Z,11Z,14Z,17Z)) (PMID 2833496, 22578199); TG(22:0/22:6(4Z,7Z,10Z,13Z,16Z,19Z)/22:5(7Z,10Z,13Z,16Z,19Z)) (PMID 2833496, 22578199); TG(22:0/22:6(4Z,7Z,10Z,13Z,16Z,19Z)/22:6(4Z,7Z,10Z,13Z,16Z,19Z)) (PMID 2833496, 22578199); TG(22:0/22:6(4Z,7Z,10Z,13Z,16Z,19Z)/O-18:0) (PMID 2833496, 22578199); TG(22:0/O-18:0/22:0) (PMID 2833496, 22578199); TG(22:0/O-18:0/24:0) (PMID 2833496, 22578199); TG(22:0/O-18:0/14:1(9Z)) (PMID 2833496, 22578199); TG(22:0/O-18:0/16:1(9Z)) (PMID 2833496, 22578199); TG(22:0/O-18:0/18:1(11Z)) (PMID 2833496, 22578199); TG(22:0/O-18:0/18:1(9Z)) (PMID 2833496, 22578199); TG(22:0/O-18:0/20:1(11Z)) (PMID 2833496, 22578199); TG(22:0/O-18:0/20:3(5Z,8Z,11Z)) (PMID 2833496, 22578199); TG(22:0/O-18:0/22:1(13Z)) (PMID 2833496, 22578199); TG(22:0/O-18:0/24:1(15Z)) (PMID 2833496, 22578199); TG(22:0/O-18:0/18:2(9Z,12Z)) (PMID 2833496, 22578199); TG(22:0/O-18:0/18:3(6Z,9Z,12Z)) (PMID 2833496, 22578199); TG(22:0/O-18:0/20:2n6) (PMID 2833496, 22578199); TG(22:0/O-18:0/20:3n6) (PMID 2833496, 22578199); TG(22:0/O-18:0/20:4(5Z,8Z,11Z,14Z)) (PMID 2833496, 22578199); TG(22:0/O-18:0/22:2(13Z,16Z)) (PMID 2833496, 22578199); TG(22:0/O-18:0/22:4(7Z,10Z,13Z,16Z)) (PMID 2833496, 22578199); TG(22:0/O-18:0/22:5(4Z,7Z,10Z,13Z,16Z)) (PMID 2833496, 22578199); TG(22:0/O-18:0/18:3(9Z,12Z,15Z)) (PMID 2833496, 22578199); TG(22:0/O-18:0/18:4(6Z,9Z,12Z,15Z)) (PMID 2833496, 22578199); TG(22:0/O-18:0/20:4(8Z,11Z,14Z,17Z)) (PMID 2833496, 22578199); TG(22:0/O-18:0/20:5(5Z,8Z,11Z,14Z,17Z)) (PMID 2833496, 22578199); TG(22:0/O-18:0/22:5(7Z,10Z,13Z,16Z,19Z)) (PMID 2833496, 22578199); TG(22:0/O-18:0/22:6(4Z,7Z,10Z,13Z,16Z,19Z)) (PMID 2833496, 22578199); TG(24:0/14:0/24:0) (PMID 2833496, 22578199); TG(24:0/14:0/14:1(9Z)) (PMID 2833496, 22578199); TG(24:0/14:0/16:1(9Z)) (PMID 2833496, 22578199); TG(24:0/14:0/18:1(11Z)) (PMID 2833496, 22578199); TG(24:0/14:0/18:1(9Z)) (PMID 2833496, 22578199); TG(24:0/14:0/20:1(11Z)) (PMID 2833496, 22578199); TG(24:0/14:0/20:3(5Z,8Z,11Z)) (PMID 2833496, 22578199); TG(24:0/14:0/22:1(13Z)) (PMID 2833496, 22578199); TG(24:0/14:0/24:1(15Z)) (PMID 2833496, 22578199); TG(24:0/14:0/18:2(9Z,12Z)) (PMID 2833496, 22578199); TG(24:0/14:0/18:3(6Z,9Z,12Z)) (PMID 2833496, 22578199); TG(24:0/14:0/20:2n6) (PMID 2833496, 22578199); TG(24:0/14:0/20:3n6) (PMID 2833496, 22578199); TG(24:0/14:0/20:4(5Z,8Z,11Z,14Z)) (PMID 2833496, 22578199); TG(24:0/14:0/22:2(13Z,16Z)) (PMID 2833496, 22578199); TG(24:0/14:0/22:4(7Z,10Z,13Z,16Z)) (PMID 2833496, 22578199); TG(24:0/14:0/22:5(4Z,7Z,10Z,13Z,16Z)) (PMID 2833496, 22578199); TG(24:0/14:0/18:3(9Z,12Z,15Z)) (PMID 2833496, 22578199); TG(24:0/14:0/18:4(6Z,9Z,12Z,15Z)) (PMID 2833496, 22578199); TG(24:0/14:0/20:4(8Z,11Z,14Z,17Z)) (PMID 2833496, 22578199); TG(24:0/14:0/20:5(5Z,8Z,11Z,14Z,17Z)) (PMID 2833496, 22578199); TG(24:0/14:0/22:5(7Z,10Z,13Z,16Z,19Z)) (PMID 2833496, 22578199); TG(24:0/14:0/22:6(4Z,7Z,10Z,13Z,16Z,19Z)) (PMID 2833496, 22578199); TG(24:0/14:0/O-18:0) (PMID 2833496, 22578199); TG(24:0/15:0/24:0) (PMID 2833496, 22578199); TG(24:0/15:0/14:1(9Z)) (PMID 2833496, 22578199); TG(24:0/15:0/16:1(9Z)) (PMID 2833496, 22578199); TG(24:0/15:0/18:1(11Z)) (PMID 2833496, 22578199); TG(24:0/15:0/18:1(9Z)) (PMID 2833496, 22578199); TG(24:0/15:0/20:1(11Z)) (PMID 2833496, 22578199); TG(24:0/15:0/20:3(5Z,8Z,11Z)) (PMID 2833496, 22578199); TG(24:0/15:0/22:1(13Z)) (PMID 2833496, 22578199); TG(24:0/15:0/24:1(15Z)) (PMID 2833496, 22578199); TG(24:0/15:0/18:2(9Z,12Z)) (PMID 2833496, 22578199); TG(24:0/15:0/18:3(6Z,9Z,12Z)) (PMID 2833496, 22578199); TG(24:0/15:0/20:2n6) (PMID 2833496, 22578199); TG(24:0/15:0/20:3n6) (PMID 2833496, 22578199); TG(24:0/15:0/20:4(5Z,8Z,11Z,14Z)) (PMID 2833496, 22578199); TG(24:0/15:0/22:2(13Z,16Z)) (PMID 2833496, 22578199); TG(24:0/15:0/22:4(7Z,10Z,13Z,16Z)) (PMID 2833496, 22578199); TG(24:0/15:0/22:5(4Z,7Z,10Z,13Z,16Z)) (PMID 2833496, 22578199); TG(24:0/15:0/18:3(9Z,12Z,15Z)) (PMID 2833496, 22578199); TG(24:0/15:0/18:4(6Z,9Z,12Z,15Z)) (PMID 2833496, 22578199); TG(24:0/15:0/20:4(8Z,11Z,14Z,17Z)) (PMID 2833496, 22578199); TG(24:0/15:0/20:5(5Z,8Z,11Z,14Z,17Z)) (PMID 2833496, 22578199); TG(24:0/15:0/22:5(7Z,10Z,13Z,16Z,19Z)) (PMID 2833496, 22578199); TG(24:0/15:0/22:6(4Z,7Z,10Z,13Z,16Z,19Z)) (PMID 2833496, 22578199); TG(24:0/15:0/O-18:0) (PMID 2833496, 22578199); TG(24:0/16:0/24:0) (PMID 2833496, 22578199); TG(24:0/16:0/14:1(9Z)) (PMID 2833496, 22578199); TG(24:0/16:0/16:1(9Z)) (PMID 2833496, 22578199); TG(24:0/16:0/18:1(11Z)) (PMID 2833496, 22578199); TG(24:0/16:0/18:1(9Z)) (PMID 2833496, 22578199); TG(24:0/16:0/20:1(11Z)) (PMID 2833496, 22578199); TG(24:0/16:0/20:3(5Z,8Z,11Z)) (PMID 2833496, 22578199); TG(24:0/16:0/22:1(13Z)) (PMID 2833496, 22578199); TG(24:0/16:0/24:1(15Z)) (PMID 2833496, 22578199); TG(24:0/16:0/18:2(9Z,12Z)) (PMID 2833496, 22578199); TG(24:0/16:0/18:3(6Z,9Z,12Z)) (PMID 2833496, 22578199); TG(24:0/16:0/20:2n6) (PMID 2833496, 22578199); TG(24:0/16:0/20:3n6) (PMID 2833496, 22578199); TG(24:0/16:0/20:4(5Z,8Z,11Z,14Z)) (PMID 2833496, 22578199); TG(24:0/16:0/22:2(13Z,16Z)) (PMID 2833496, 22578199); TG(24:0/16:0/22:4(7Z,10Z,13Z,16Z)) (PMID 2833496, 22578199); TG(24:0/16:0/22:5(4Z,7Z,10Z,13Z,16Z)) (PMID 2833496, 22578199)

Protein: Cholesteryl ester transfer protein (gene CETP, UniProt P11597, HMDBP01622, locus 16q21); also called Lipid transfer protein I (part 13 of 41)